Glycerolipid metabolism in Saccharomyces cerevisiae S288C (part 1 of 3)
Subsystem of The Consensus Genome-Scale Metabolic Model of Yeast (hongzhonglu/digital_cell_course), a genome-scale metabolic model of Saccharomyces cerevisiae S288C. It holds 253 reactions and 22 genes.

1. alcohol dehydrogenase (glycerol, NADP), EC 1.1.1.-, 1.1.1.21
   D-glyceraldehyde + H+ + NADPH -> glycerol + NADP(+)  (cytoplasm)
   Genes: YPR1 or GRE3
   Evidence: PMID 12210903

2. glycerol dehydrogenase (NADP-dependent), EC 1.1.1.156
   glycerol + NADP(+) -> glycerone + H+ + NADPH  (cytoplasm)
   Genes: GCY1
   Evidence: PMID 11113971

3. dihydroxyacetone kinase, EC 2.7.1.28, 2.7.1.29
   ATP + glycerone -> ADP + dihydroxyacetone phosphate + H+  (cytoplasm)
   Genes: DAK2 or DAK1

4. glycerol kinase, EC 2.7.1.30
   ATP + glycerol -> ADP + glycerol 3-phosphate + H+  (cytoplasm)
   Genes: GUT1

5. glycerol-3-phosphatase, EC 3.1.3.21
   glycerol 3-phosphate + H2O -> glycerol + phosphate  (cytoplasm)
   Genes: GPP2 or GPP1

6. glycerol-3-phosphate acyltransferase (16:0), ER membrane, EC 2.3.1.15, 2.3.1.42
   2 H+ + palmitoyl-CoA + glycerol 3-phosphate -> coenzyme A + 1-acyl-sn-glycerol 3-phosphate (16:0)  (endoplasmic reticulum membrane)
   Genes: SCT1 or GPT2
   Evidence: PMID 22345606
   Note: model.S(1281,1000) curated (PR #222)

7. 1-acyl-sn-glycerol-3-phosphate acyltransferase (1-16:0, 2-16:1), ER membrane, EC 2.3.1.23, 2.3.1.51
   palmitoleoyl-CoA(4-) + 1-acyl-sn-glycerol 3-phosphate (16:0) -> coenzyme A + phosphatidate (1-16:0, 2-16:1)  (endoplasmic reticulum membrane)
   Genes: ALE1
   Evidence: PMID 22345606

8. 1-acyl-sn-glycerol-3-phosphate acyltransferase (1-16:0, 2-18:1), ER membrane, EC 2.3.1.23, 2.3.1.51
   oleoyl-CoA + 1-acyl-sn-glycerol 3-phosphate (16:0) -> coenzyme A + phosphatidate (1-16:0, 2-18:1)  (endoplasmic reticulum membrane)
   Genes: SLC1 or ALE1
   Evidence: PMID 22345606

9. glycerol-3-phosphate acyltransferase (16:1), ER membrane, EC 2.3.1.15, 2.3.1.42
   2 H+ + palmitoleoyl-CoA(4-) + glycerol 3-phosphate -> coenzyme A + 1-acyl-sn-glycerol 3-phosphate (16:1)  (endoplasmic reticulum membrane)
   Genes: SCT1 or GPT2
   Evidence: PMID 22345606
   Note: model.S(1281,1001) curated (PR #222)

10. 1-acyl-sn-glycerol-3-phosphate acyltransferase (1-16:1, 2-16:1), ER membrane, EC 2.3.1.23, 2.3.1.51
   palmitoleoyl-CoA(4-) + 1-acyl-sn-glycerol 3-phosphate (16:1) -> coenzyme A + phosphatidate (1-16:1, 2-16:1)  (endoplasmic reticulum membrane)
   Genes: ALE1
   Evidence: PMID 22345606

11. 1-acyl-sn-glycerol-3-phosphate acyltransferase (1-16:1, 2-18:1), ER membrane, EC 2.3.1.23, 2.3.1.51
   oleoyl-CoA + 1-acyl-sn-glycerol 3-phosphate (16:1) -> coenzyme A + phosphatidate (1-16:1, 2-18:1)  (endoplasmic reticulum membrane)
   Genes: SLC1 or ALE1
   Evidence: PMID 22345606

12. glycerol-3-phosphate acyltransferase (18:0), ER membrane, EC 2.3.1.15, 2.3.1.42
   2 H+ + stearoyl-CoA + glycerol 3-phosphate -> coenzyme A + 1-acyl-sn-glycerol 3-phosphate (18:0)  (endoplasmic reticulum membrane)
   Genes: GPT2
   Evidence: PMID 22345606
   Note: model.S(1281,1002) curated (PR #222)

13. 1-acyl-sn-glycerol-3-phosphate acyltransferase (1-18:0, 2-16:1), ER membrane, EC 2.3.1.23, 2.3.1.51
   palmitoleoyl-CoA(4-) + 1-acyl-sn-glycerol 3-phosphate (18:0) -> coenzyme A + phosphatidate (1-18:0, 2-16:1)  (endoplasmic reticulum membrane)
   Genes: ALE1
   Evidence: PMID 22345606

14. 1-acyl-sn-glycerol-3-phosphate acyltransferase (1-18:0, 2-18:1), ER membrane, EC 2.3.1.23, 2.3.1.51
   oleoyl-CoA + 1-acyl-sn-glycerol 3-phosphate (18:0) -> coenzyme A + phosphatidate (1-18:0, 2-18:1)  (endoplasmic reticulum membrane)
   Genes: SLC1 or ALE1
   Evidence: PMID 22345606

15. glycerol-3-phosphate acyltransferase (18:1), ER membrane, EC 2.3.1.15, 2.3.1.42
   2 H+ + oleoyl-CoA + glycerol 3-phosphate -> coenzyme A + 1-acyl-sn-glycerol 3-phosphate (18:1)  (endoplasmic reticulum membrane)
   Genes: GPT2
   Evidence: PMID 22345606
   Note: model.S(1281,1003) curated (PR #222)

16. 1-acyl-sn-glycerol-3-phosphate acyltransferase (1-18:1, 2-16:1), ER membrane, EC 2.3.1.23, 2.3.1.51
   palmitoleoyl-CoA(4-) + 1-acyl-sn-glycerol 3-phosphate (18:1) -> coenzyme A + phosphatidate (1-18:1, 2-16:1)  (endoplasmic reticulum membrane)
   Genes: ALE1
   Evidence: PMID 22345606

17. 1-acyl-sn-glycerol-3-phosphate acyltransferase (1-18:1, 2-18:1), ER membrane, EC 2.3.1.23, 2.3.1.51
   oleoyl-CoA + 1-acyl-sn-glycerol 3-phosphate (18:1) -> coenzyme A + phosphatidate (1-18:1, 2-18:1)  (endoplasmic reticulum membrane)
   Genes: SLC1 or ALE1
   Evidence: PMID 22345606

18. dihydroxyacetone phosphate acyltransferase (16:0), ER membrane, EC 2.3.1.15, 2.3.1.42
   2 H+ + palmitoyl-CoA + dihydroxyacetone phosphate -> coenzyme A + acylglycerone phosphate (16:0)  (endoplasmic reticulum membrane)
   Genes: SCT1 or GPT2
   Evidence: PMID 22345606
   Note: model.S(1281,1004) curated (PR #222)

19. dihydroxyacetone phosphate acyltransferase (16:1), ER membrane, EC 2.3.1.15, 2.3.1.42
   2 H+ + palmitoleoyl-CoA(4-) + dihydroxyacetone phosphate -> coenzyme A + acylglycerone phosphate (16:1)  (endoplasmic reticulum membrane)
   Genes: SCT1 or GPT2
   Evidence: PMID 22345606
   Note: model.S(1281,1005) curated (PR #222)

20. dihydroxyacetone phosphate acyltransferase (18:0), ER membrane, EC 2.3.1.15, 2.3.1.42
   2 H+ + stearoyl-CoA + dihydroxyacetone phosphate -> coenzyme A + acylglycerone phosphate (18:0)  (endoplasmic reticulum membrane)
   Genes: GPT2
   Evidence: PMID 22345606
   Note: model.S(1281,1006) curated (PR #222)

21. dihydroxyacetone phosphate acyltransferase (18:1), ER membrane, EC 2.3.1.15, 2.3.1.42
   2 H+ + oleoyl-CoA + dihydroxyacetone phosphate -> coenzyme A + acylglycerone phosphate (18:1)  (endoplasmic reticulum membrane)
   Genes: GPT2
   Evidence: PMID 22345606
   Note: model.S(1281,1007) curated (PR #222)

22. glycerol-3-phosphate acyltransferase (16:0), lipid particle, EC 2.3.1.15, 2.3.1.42
   glycerol 3-phosphate [lipid particle] + 2 H+ [endoplasmic reticulum membrane] + palmitoyl-CoA [lipid particle] -> coenzyme A [lipid particle] + 1-acyl-sn-glycerol 3-phosphate (16:0) [lipid particle]
   Genes: GPT2
   Evidence: PMID 22345606
   Note: model.S(1281,1008) curated (PR #222)

23. glycerol-3-phosphate acyltransferase (16:1), lipid particle, EC 2.3.1.15, 2.3.1.42
   glycerol 3-phosphate [lipid particle] + 2 H+ [endoplasmic reticulum membrane] + palmitoleoyl-CoA(4-) [lipid particle] -> coenzyme A [lipid particle] + 1-acyl-sn-glycerol 3-phosphate (16:1) [lipid particle]
   Genes: GPT2
   Evidence: PMID 22345606
   Note: model.S(1281,1009) curated (PR #222)

24. glycerol-3-phosphate acyltransferase (18:0), lipid particle, EC 2.3.1.15, 2.3.1.42
   glycerol 3-phosphate [lipid particle] + 2 H+ [endoplasmic reticulum membrane] + stearoyl-CoA [lipid particle] -> coenzyme A [lipid particle] + 1-acyl-sn-glycerol 3-phosphate (18:0) [lipid particle]
   Genes: GPT2
   Evidence: PMID 22345606
   Note: model.S(1281,1010) curated (PR #222)

25. glycerol-3-phosphate acyltransferase (18:1), lipid particle, EC 2.3.1.15, 2.3.1.42
   glycerol 3-phosphate [lipid particle] + 2 H+ [endoplasmic reticulum membrane] + oleoyl-CoA [lipid particle] -> coenzyme A [lipid particle] + 1-acyl-sn-glycerol 3-phosphate (18:1) [lipid particle]
   Genes: GPT2
   Evidence: PMID 22345606
   Note: model.S(1281,1011) curated (PR #222)

26. dihydroxyacetone phosphate acyltransferase (16:0), lipid particle, EC 2.3.1.15, 2.3.1.42
   dihydroxyacetone phosphate + 2 H+ + palmitoyl-CoA -> coenzyme A + acylglycerone phosphate (16:0)  (lipid particle)
   Genes: GPT2
   Evidence: PMID 22345606
   Note: model.S(605,1012) curated (PR #222)

27. dihydroxyacetone phosphate acyltransferase (16:1), lipid particle, EC 2.3.1.15, 2.3.1.42
   dihydroxyacetone phosphate + 2 H+ + palmitoleoyl-CoA(4-) -> coenzyme A + acylglycerone phosphate (16:1)  (lipid particle)
   Genes: GPT2
   Evidence: PMID 22345606
   Note: model.S(605,1013) curated (PR #222)

28. dihydroxyacetone phosphate acyltransferase (18:0), lipid particle, EC 2.3.1.15, 2.3.1.42
   dihydroxyacetone phosphate + 2 H+ + stearoyl-CoA -> coenzyme A + acylglycerone phosphate (18:0)  (lipid particle)
   Genes: GPT2
   Evidence: PMID 22345606
   Note: model.S(605,1014) curated (PR #222)

29. dihydroxyacetone phosphate acyltransferase (18:1), lipid particle, EC 2.3.1.15, 2.3.1.42
   dihydroxyacetone phosphate + 2 H+ + oleoyl-CoA -> coenzyme A + acylglycerone phosphate (18:1)  (lipid particle)
   Genes: GPT2
   Evidence: PMID 22345606
   Note: model.S(605,1015) curated (PR #222)

30. diacylglycerol acyltransferase (1-16:0, 2-16:1, 3-16:0), ER membrane, EC 2.3.1.20, 2.3.1.22, 2.3.1.26
   palmitoyl-CoA + diglyceride (1-16:0, 2-16:1) -> coenzyme A + triglyceride (1-16:0, 2-16:1, 3-16:0)  (endoplasmic reticulum membrane)
   Genes: ARE1 or ARE2 or DGA1
   Evidence: PMID 22345606

31. diacylglycerol acyltransferase (1-16:0, 2-18:1, 3-16:0), ER membrane, EC 2.3.1.20, 2.3.1.22, 2.3.1.26
   palmitoyl-CoA + diglyceride (1-16:0, 2-18:1) -> coenzyme A + triglyceride (1-16:0, 2-18:1, 3-16:0)  (endoplasmic reticulum membrane)
   Genes: ARE1 or ARE2 or DGA1
   Evidence: PMID 22345606

32. diacylglycerol acyltransferase (1-16:1, 2-16:1, 3-16:0), ER membrane, EC 2.3.1.20, 2.3.1.22, 2.3.1.26
   palmitoyl-CoA + diglyceride (1-16:1, 2-16:1) -> coenzyme A + triglyceride (1-16:1, 2-16:1, 3-16:0)  (endoplasmic reticulum membrane)
   Genes: ARE1 or ARE2 or DGA1
   Evidence: PMID 22345606

33. diacylglycerol acyltransferase (1-16:1, 2-18:1, 3-16:0), ER membrane, EC 2.3.1.20, 2.3.1.22, 2.3.1.26
   palmitoyl-CoA + diglyceride (1-16:1, 2-18:1) -> coenzyme A + triglyceride (1-16:1, 2-18:1, 3-16:0)  (endoplasmic reticulum membrane)
   Genes: ARE1 or ARE2 or DGA1
   Evidence: PMID 22345606

34. diacylglycerol acyltransferase (1-18:0, 2-16:1, 3-16:0), ER membrane, EC 2.3.1.20, 2.3.1.22, 2.3.1.26
   palmitoyl-CoA + diglyceride (1-18:0, 2-16:1) -> coenzyme A + triglyceride (1-18:0, 2-16:1, 3-16:0)  (endoplasmic reticulum membrane)
   Genes: ARE1 or ARE2 or DGA1
   Evidence: PMID 22345606

35. diacylglycerol acyltransferase (1-18:0, 2-18:1, 3-16:0), ER membrane, EC 2.3.1.20, 2.3.1.22, 2.3.1.26
   palmitoyl-CoA + diglyceride (1-18:0, 2-18:1) -> coenzyme A + triglyceride (1-18:0, 2-18:1, 3-16:0)  (endoplasmic reticulum membrane)
   Genes: ARE1 or ARE2 or DGA1
   Evidence: PMID 22345606

36. diacylglycerol acyltransferase (1-18:1, 2-16:1, 3-16:0), ER membrane, EC 2.3.1.20, 2.3.1.22, 2.3.1.26
   palmitoyl-CoA + diglyceride (1-18:1, 2-16:1) -> coenzyme A + triglyceride (1-18:1, 2-16:1, 3-16:0)  (endoplasmic reticulum membrane)
   Genes: ARE1 or ARE2 or DGA1
   Evidence: PMID 22345606

37. diacylglycerol acyltransferase (1-18:1, 2-18:1, 3-16:0), ER membrane, EC 2.3.1.20, 2.3.1.22, 2.3.1.26
   palmitoyl-CoA + diglyceride (1-18:1, 2-18:1) -> coenzyme A + triglyceride (1-18:1, 2-18:1, 3-16:0)  (endoplasmic reticulum membrane)
   Genes: ARE1 or ARE2 or DGA1
   Evidence: PMID 22345606

38. diacylglycerol acyltransferase (1-16:0, 2-16:1, 3-16:1), ER membrane, EC 2.3.1.20, 2.3.1.22, 2.3.1.26
   palmitoleoyl-CoA(4-) + diglyceride (1-16:0, 2-16:1) -> coenzyme A + triglyceride (1-16:0, 2-16:1, 3-16:1)  (endoplasmic reticulum membrane)
   Genes: ARE1 or ARE2 or DGA1
   Evidence: PMID 22345606

39. PE (1-16:0, 2-16:1) diacylglycerol (1-16:0, 2-16:1) acyltransferase, ER membrane, EC 2.3.1.158
   diglyceride (1-16:0, 2-16:1) + phosphatidylethanolamine (1-16:0, 2-16:1) <-> triglyceride (1-16:0, 2-16:1, 3-16:1) + 1-acylglycerophosphoethanolamine (16:0)  (endoplasmic reticulum membrane)
   Genes: LRO1
   Evidence: PMID 22345606

40. PE (1-16:1, 2-16:1) diacylglycerol (1-16:0, 2-16:1) acyltransferase, ER membrane, EC 2.3.1.158
   diglyceride (1-16:0, 2-16:1) + phosphatidylethanolamine (1-16:1, 2-16:1) <-> triglyceride (1-16:0, 2-16:1, 3-16:1) + 1-acylglycerophosphoethanolamine (16:1)  (endoplasmic reticulum membrane)
   Genes: LRO1
   Evidence: PMID 22345606

41. PE (1-18:0, 2-16:1) diacylglycerol (1-16:0, 2-16:1) acyltransferase, ER membrane, EC 2.3.1.158
   diglyceride (1-16:0, 2-16:1) + phosphatidylethanolamine (1-18:0, 2-16:1) <-> triglyceride (1-16:0, 2-16:1, 3-16:1) + 1-acylglycerophosphoethanolamine (18:0)  (endoplasmic reticulum membrane)
   Genes: LRO1
   Evidence: PMID 22345606

42. PE (1-18:1, 2-16:1) diacylglycerol (1-16:0, 2-16:1) acyltransferase, ER membrane, EC 2.3.1.158
   diglyceride (1-16:0, 2-16:1) + phosphatidylethanolamine (1-18:1, 2-16:1) <-> triglyceride (1-16:0, 2-16:1, 3-16:1) + 1-acylglycerophosphoethanolamine (18:1)  (endoplasmic reticulum membrane)
   Genes: LRO1
   Evidence: PMID 22345606

43. PC (1-16:0, 2-16:1) diacylglycerol (1-16:0, 2-16:1) acyltransferase, ER membrane, EC 2.3.1.158
   diglyceride (1-16:0, 2-16:1) + phosphatidylcholine (1-16:0, 2-16:1) <-> triglyceride (1-16:0, 2-16:1, 3-16:1) + 1-acylglycerophosphocholine (16:0)  (endoplasmic reticulum membrane)
   Genes: LRO1
   Evidence: PMID 22345606

44. PC (1-16:1, 2-16:1) diacylglycerol (1-16:0, 2-16:1) acyltransferase, ER membrane, EC 2.3.1.158
   diglyceride (1-16:0, 2-16:1) + phosphatidylcholine (1-16:1, 2-16:1) <-> triglyceride (1-16:0, 2-16:1, 3-16:1) + 1-acylglycerophosphocholine (16:1)  (endoplasmic reticulum membrane)
   Genes: LRO1
   Evidence: PMID 22345606

45. PC (1-18:0, 2-16:1) diacylglycerol (1-16:0, 2-16:1) acyltransferase, ER membrane, EC 2.3.1.158
   diglyceride (1-16:0, 2-16:1) + phosphatidylcholine (1-18:0, 2-16:1) <-> triglyceride (1-16:0, 2-16:1, 3-16:1) + 1-acylglycerophosphocholine (18:0)  (endoplasmic reticulum membrane)
   Genes: LRO1
   Evidence: PMID 22345606

46. PC (1-18:1, 2-16:1) diacylglycerol (1-16:0, 2-16:1) acyltransferase, ER membrane, EC 2.3.1.158
   diglyceride (1-16:0, 2-16:1) + phosphatidylcholine (1-18:1, 2-16:1) <-> triglyceride (1-16:0, 2-16:1, 3-16:1) + 1-acylglycerophosphocholine (18:1)  (endoplasmic reticulum membrane)
   Genes: LRO1
   Evidence: PMID 22345606

47. PC (1-18:1, 2-18:1) diacylglycerol (1-16:0, 2-16:1) acyltransferase, ER membrane, EC 2.3.1.158
   diglyceride (1-16:0, 2-16:1) + phosphatidylcholine (1-18:1, 2-18:1) <-> triglyceride (1-16:0, 2-16:1, 3-18:1) + 1-acylglycerophosphocholine (18:1)  (endoplasmic reticulum membrane)
   Genes: LRO1
   Evidence: PMID 22345606

48. PE (1-16:0, 2-18:1) diacylglycerol (1-16:0, 2-16:1) acyltransferase, ER membrane, EC 2.3.1.158
   diglyceride (1-16:0, 2-16:1) + phosphatidylethanolamine (1-16:0, 2-18:1) <-> triglyceride (1-16:0, 2-16:1, 3-18:1) + 1-acylglycerophosphoethanolamine (16:0)  (endoplasmic reticulum membrane)
   Genes: LRO1
   Evidence: PMID 22345606

49. PE (1-16:1, 2-18:1) diacylglycerol (1-16:0, 2-16:1) acyltransferase, ER membrane, EC 2.3.1.158
   diglyceride (1-16:0, 2-16:1) + phosphatidylethanolamine (1-16:1, 2-18:1) <-> triglyceride (1-16:0, 2-16:1, 3-18:1) + 1-acylglycerophosphoethanolamine (16:1)  (endoplasmic reticulum membrane)
   Genes: LRO1
   Evidence: PMID 22345606

50. PE (1-18:0, 2-18:1) diacylglycerol (1-16:0, 2-16:1) acyltransferase, ER membrane, EC 2.3.1.158
   diglyceride (1-16:0, 2-16:1) + phosphatidylethanolamine (1-18:0, 2-18:1) <-> triglyceride (1-16:0, 2-16:1, 3-18:1) + 1-acylglycerophosphoethanolamine (18:0)  (endoplasmic reticulum membrane)
   Genes: LRO1
   Evidence: PMID 22345606

51. PE (1-18:1, 2-18:1) diacylglycerol (1-16:0, 2-16:1) acyltransferase, ER membrane, EC 2.3.1.158
   diglyceride (1-16:0, 2-16:1) + phosphatidylethanolamine (1-18:1, 2-18:1) <-> triglyceride (1-16:0, 2-16:1, 3-18:1) + 1-acylglycerophosphoethanolamine (18:1)  (endoplasmic reticulum membrane)
   Genes: LRO1
   Evidence: PMID 22345606

52. PC (1-16:0, 2-18:1) diacylglycerol (1-16:0, 2-16:1) acyltransferase, ER membrane, EC 2.3.1.158
   diglyceride (1-16:0, 2-16:1) + phosphatidylcholine (1-16:0, 2-18:1) <-> triglyceride (1-16:0, 2-16:1, 3-18:1) + 1-acylglycerophosphocholine (16:0)  (endoplasmic reticulum membrane)
   Genes: LRO1
   Evidence: PMID 22345606

53. PC (1-16:1, 2-18:1) diacylglycerol (1-16:0, 2-16:1) acyltransferase, ER membrane, EC 2.3.1.158
   diglyceride (1-16:0, 2-16:1) + phosphatidylcholine (1-16:1, 2-18:1) <-> triglyceride (1-16:0, 2-16:1, 3-18:1) + 1-acylglycerophosphocholine (16:1)  (endoplasmic reticulum membrane)
   Genes: LRO1
   Evidence: PMID 22345606

54. PC (1-18:0, 2-18:1) diacylglycerol (1-16:0, 2-16:1) acyltransferase, ER membrane, EC 2.3.1.158
   diglyceride (1-16:0, 2-16:1) + phosphatidylcholine (1-18:0, 2-18:1) <-> triglyceride (1-16:0, 2-16:1, 3-18:1) + 1-acylglycerophosphocholine (18:0)  (endoplasmic reticulum membrane)
   Genes: LRO1
   Evidence: PMID 22345606

55. PC (1-18:0, 2-16:1) diacylglycerol (1-16:1, 2-16:1) acyltransferase, ER membrane, EC 2.3.1.158
   diglyceride (1-16:1, 2-16:1) + phosphatidylcholine (1-18:0, 2-16:1) <-> triglyceride (1-16:1, 2-16:1, 3-16:1) + 1-acylglycerophosphocholine (18:0)  (endoplasmic reticulum membrane)
   Genes: LRO1
   Evidence: PMID 22345606

56. PE (1-16:0, 2-16:1) diacylglycerol (1-16:1, 2-16:1) acyltransferase, ER membrane, EC 2.3.1.158
   diglyceride (1-16:1, 2-16:1) + phosphatidylethanolamine (1-16:0, 2-16:1) <-> triglyceride (1-16:1, 2-16:1, 3-16:1) + 1-acylglycerophosphoethanolamine (16:0)  (endoplasmic reticulum membrane)
   Genes: LRO1
   Evidence: PMID 22345606

57. PE (1-16:1, 2-16:1) diacylglycerol (1-16:1, 2-16:1) acyltransferase, ER membrane, EC 2.3.1.158
   diglyceride (1-16:1, 2-16:1) + phosphatidylethanolamine (1-16:1, 2-16:1) <-> triglyceride (1-16:1, 2-16:1, 3-16:1) + 1-acylglycerophosphoethanolamine (16:1)  (endoplasmic reticulum membrane)
   Genes: LRO1
   Evidence: PMID 22345606

58. PE (1-18:0, 2-16:1) diacylglycerol (1-16:1, 2-16:1) acyltransferase, ER membrane, EC 2.3.1.158
   diglyceride (1-16:1, 2-16:1) + phosphatidylethanolamine (1-18:0, 2-16:1) <-> triglyceride (1-16:1, 2-16:1, 3-16:1) + 1-acylglycerophosphoethanolamine (18:0)  (endoplasmic reticulum membrane)
   Genes: LRO1
   Evidence: PMID 22345606

59. PE (1-18:1, 2-16:1) diacylglycerol (1-16:1, 2-16:1) acyltransferase, ER membrane, EC 2.3.1.158
   diglyceride (1-16:1, 2-16:1) + phosphatidylethanolamine (1-18:1, 2-16:1) <-> triglyceride (1-16:1, 2-16:1, 3-16:1) + 1-acylglycerophosphoethanolamine (18:1)  (endoplasmic reticulum membrane)
   Genes: LRO1
   Evidence: PMID 22345606

60. PC (1-16:0, 2-16:1) diacylglycerol (1-16:1, 2-16:1) acyltransferase, ER membrane, EC 2.3.1.158
   diglyceride (1-16:1, 2-16:1) + phosphatidylcholine (1-16:0, 2-16:1) <-> triglyceride (1-16:1, 2-16:1, 3-16:1) + 1-acylglycerophosphocholine (16:0)  (endoplasmic reticulum membrane)
   Genes: LRO1
   Evidence: PMID 22345606

61. PC (1-16:1, 2-16:1) diacylglycerol (1-16:1, 2-16:1) acyltransferase, ER membrane, EC 2.3.1.158
   diglyceride (1-16:1, 2-16:1) + phosphatidylcholine (1-16:1, 2-16:1) <-> triglyceride (1-16:1, 2-16:1, 3-16:1) + 1-acylglycerophosphocholine (16:1)  (endoplasmic reticulum membrane)
   Genes: LRO1
   Evidence: PMID 22345606

62. PC (1-18:1, 2-16:1) diacylglycerol (1-16:1, 2-16:1) acyltransferase, ER membrane, EC 2.3.1.158
   diglyceride (1-16:1, 2-16:1) + phosphatidylcholine (1-18:1, 2-16:1) <-> triglyceride (1-16:1, 2-16:1, 3-16:1) + 1-acylglycerophosphocholine (18:1)  (endoplasmic reticulum membrane)
   Genes: LRO1
   Evidence: PMID 22345606

63. PC (1-18:1, 2-18:1) diacylglycerol (1-16:1, 2-16:1) acyltransferase, ER membrane, EC 2.3.1.158
   diglyceride (1-16:1, 2-16:1) + phosphatidylcholine (1-18:1, 2-18:1) <-> triglyceride (1-16:1, 2-16:1, 3-18:1) + 1-acylglycerophosphocholine (18:1)  (endoplasmic reticulum membrane)
   Genes: LRO1
   Evidence: PMID 22345606

64. PE (1-16:0, 2-18:1) diacylglycerol (1-16:1, 2-16:1) acyltransferase, ER membrane, EC 2.3.1.158
   diglyceride (1-16:1, 2-16:1) + phosphatidylethanolamine (1-16:0, 2-18:1) <-> triglyceride (1-16:1, 2-16:1, 3-18:1) + 1-acylglycerophosphoethanolamine (16:0)  (endoplasmic reticulum membrane)
   Genes: LRO1
   Evidence: PMID 22345606

65. PE (1-16:1, 2-18:1) diacylglycerol (1-16:1, 2-16:1) acyltransferase, ER membrane, EC 2.3.1.158
   diglyceride (1-16:1, 2-16:1) + phosphatidylethanolamine (1-16:1, 2-18:1) <-> triglyceride (1-16:1, 2-16:1, 3-18:1) + 1-acylglycerophosphoethanolamine (16:1)  (endoplasmic reticulum membrane)
   Genes: LRO1
   Evidence: PMID 22345606

66. PE (1-18:0, 2-18:1) diacylglycerol (1-16:1, 2-16:1) acyltransferase, ER membrane, EC 2.3.1.158
   diglyceride (1-16:1, 2-16:1) + phosphatidylethanolamine (1-18:0, 2-18:1) <-> triglyceride (1-16:1, 2-16:1, 3-18:1) + 1-acylglycerophosphoethanolamine (18:0)  (endoplasmic reticulum membrane)
   Genes: LRO1
   Evidence: PMID 22345606

67. PE (1-18:1, 2-18:1) diacylglycerol (1-16:1, 2-16:1) acyltransferase, ER membrane, EC 2.3.1.158
   diglyceride (1-16:1, 2-16:1) + phosphatidylethanolamine (1-18:1, 2-18:1) <-> triglyceride (1-16:1, 2-16:1, 3-18:1) + 1-acylglycerophosphoethanolamine (18:1)  (endoplasmic reticulum membrane)
   Genes: LRO1
   Evidence: PMID 22345606

68. PC (1-16:0, 2-18:1) diacylglycerol (1-16:1, 2-16:1) acyltransferase, ER membrane, EC 2.3.1.158
   diglyceride (1-16:1, 2-16:1) + phosphatidylcholine (1-16:0, 2-18:1) <-> triglyceride (1-16:1, 2-16:1, 3-18:1) + 1-acylglycerophosphocholine (16:0)  (endoplasmic reticulum membrane)
   Genes: LRO1
   Evidence: PMID 22345606

69. PC (1-16:1, 2-18:1) diacylglycerol (1-16:1, 2-16:1) acyltransferase, ER membrane, EC 2.3.1.158
   diglyceride (1-16:1, 2-16:1) + phosphatidylcholine (1-16:1, 2-18:1) <-> triglyceride (1-16:1, 2-16:1, 3-18:1) + 1-acylglycerophosphocholine (16:1)  (endoplasmic reticulum membrane)
   Genes: LRO1
   Evidence: PMID 22345606

70. PC (1-18:0, 2-18:1) diacylglycerol (1-16:1, 2-16:1) acyltransferase, ER membrane, EC 2.3.1.158
   diglyceride (1-16:1, 2-16:1) + phosphatidylcholine (1-18:0, 2-18:1) <-> triglyceride (1-16:1, 2-16:1, 3-18:1) + 1-acylglycerophosphocholine (18:0)  (endoplasmic reticulum membrane)
   Genes: LRO1
   Evidence: PMID 22345606

71. PC (1-18:0, 2-16:1) diacylglycerol (1-18:0, 2-16:1) acyltransferase, ER membrane, EC 2.3.1.158
   diglyceride (1-18:0, 2-16:1) + phosphatidylcholine (1-18:0, 2-16:1) <-> triglyceride (1-18:0, 2-16:1, 3-16:1) + 1-acylglycerophosphocholine (18:0)  (endoplasmic reticulum membrane)
   Genes: LRO1
   Evidence: PMID 22345606

72. PE (1-16:0, 2-16:1) diacylglycerol (1-18:0, 2-16:1) acyltransferase, ER membrane, EC 2.3.1.158
   diglyceride (1-18:0, 2-16:1) + phosphatidylethanolamine (1-16:0, 2-16:1) <-> triglyceride (1-18:0, 2-16:1, 3-16:1) + 1-acylglycerophosphoethanolamine (16:0)  (endoplasmic reticulum membrane)
   Genes: LRO1
   Evidence: PMID 22345606

73. PE (1-16:1, 2-16:1) diacylglycerol (1-18:0, 2-16:1) acyltransferase, ER membrane, EC 2.3.1.158
   diglyceride (1-18:0, 2-16:1) + phosphatidylethanolamine (1-16:1, 2-16:1) <-> triglyceride (1-18:0, 2-16:1, 3-16:1) + 1-acylglycerophosphoethanolamine (16:1)  (endoplasmic reticulum membrane)
   Genes: LRO1
   Evidence: PMID 22345606

74. PE (1-18:0, 2-16:1) diacylglycerol (1-18:0, 2-16:1) acyltransferase, ER membrane, EC 2.3.1.158
   diglyceride (1-18:0, 2-16:1) + phosphatidylethanolamine (1-18:0, 2-16:1) <-> triglyceride (1-18:0, 2-16:1, 3-16:1) + 1-acylglycerophosphoethanolamine (18:0)  (endoplasmic reticulum membrane)
   Genes: LRO1
   Evidence: PMID 22345606

75. PE (1-18:1, 2-16:1) diacylglycerol (1-18:0, 2-16:1) acyltransferase, ER membrane, EC 2.3.1.158
   diglyceride (1-18:0, 2-16:1) + phosphatidylethanolamine (1-18:1, 2-16:1) <-> triglyceride (1-18:0, 2-16:1, 3-16:1) + 1-acylglycerophosphoethanolamine (18:1)  (endoplasmic reticulum membrane)
   Genes: LRO1
   Evidence: PMID 22345606

76. PC (1-16:0, 2-16:1) diacylglycerol (1-18:0, 2-16:1) acyltransferase, ER membrane, EC 2.3.1.158
   diglyceride (1-18:0, 2-16:1) + phosphatidylcholine (1-16:0, 2-16:1) <-> triglyceride (1-18:0, 2-16:1, 3-16:1) + 1-acylglycerophosphocholine (16:0)  (endoplasmic reticulum membrane)
   Genes: LRO1
   Evidence: PMID 22345606

77. PC (1-16:1, 2-16:1) diacylglycerol (1-18:0, 2-16:1) acyltransferase, ER membrane, EC 2.3.1.158
   diglyceride (1-18:0, 2-16:1) + phosphatidylcholine (1-16:1, 2-16:1) <-> triglyceride (1-18:0, 2-16:1, 3-16:1) + 1-acylglycerophosphocholine (16:1)  (endoplasmic reticulum membrane)
   Genes: LRO1
   Evidence: PMID 22345606

78. PC (1-18:1, 2-16:1) diacylglycerol (1-18:0, 2-16:1) acyltransferase, ER membrane, EC 2.3.1.158
   diglyceride (1-18:0, 2-16:1) + phosphatidylcholine (1-18:1, 2-16:1) <-> triglyceride (1-18:0, 2-16:1, 3-16:1) + 1-acylglycerophosphocholine (18:1)  (endoplasmic reticulum membrane)
   Genes: LRO1
   Evidence: PMID 22345606

79. PC (1-18:1, 2-18:1) diacylglycerol (1-18:0, 2-16:1) acyltransferase, ER membrane, EC 2.3.1.158
   diglyceride (1-18:0, 2-16:1) + phosphatidylcholine (1-18:1, 2-18:1) <-> triglyceride (1-18:0, 2-16:1, 3-18:1) + 1-acylglycerophosphocholine (18:1)  (endoplasmic reticulum membrane)
   Genes: LRO1
   Evidence: PMID 22345606

80. PE (1-16:0, 2-18:1) diacylglycerol (1-18:0, 2-16:1) acyltransferase, ER membrane, EC 2.3.1.158
   diglyceride (1-18:0, 2-16:1) + phosphatidylethanolamine (1-16:0, 2-18:1) <-> triglyceride (1-18:0, 2-16:1, 3-18:1) + 1-acylglycerophosphoethanolamine (16:0)  (endoplasmic reticulum membrane)
   Genes: LRO1
   Evidence: PMID 22345606

81. PE (1-16:1, 2-18:1) diacylglycerol (1-18:0, 2-16:1) acyltransferase, ER membrane, EC 2.3.1.158
   diglyceride (1-18:0, 2-16:1) + phosphatidylethanolamine (1-16:1, 2-18:1) <-> triglyceride (1-18:0, 2-16:1, 3-18:1) + 1-acylglycerophosphoethanolamine (16:1)  (endoplasmic reticulum membrane)
   Genes: LRO1
   Evidence: PMID 22345606

82. PE (1-18:0, 2-18:1) diacylglycerol (1-18:0, 2-16:1) acyltransferase, ER membrane, EC 2.3.1.158
   diglyceride (1-18:0, 2-16:1) + phosphatidylethanolamine (1-18:0, 2-18:1) <-> triglyceride (1-18:0, 2-16:1, 3-18:1) + 1-acylglycerophosphoethanolamine (18:0)  (endoplasmic reticulum membrane)
   Genes: LRO1
   Evidence: PMID 22345606

83. PE (1-18:1, 2-18:1) diacylglycerol (1-18:0, 2-16:1) acyltransferase, ER membrane, EC 2.3.1.158
   diglyceride (1-18:0, 2-16:1) + phosphatidylethanolamine (1-18:1, 2-18:1) <-> triglyceride (1-18:0, 2-16:1, 3-18:1) + 1-acylglycerophosphoethanolamine (18:1)  (endoplasmic reticulum membrane)
   Genes: LRO1
   Evidence: PMID 22345606